One subsystem of AGORA 1.03 Sulfolobus solfataricus P2, a genome-scale metabolic model of Sulfolobus solfataricus P2: 5 reactions and 7 genes.

1. Adenosine phosphosulfate reductase (Menaquinol)
   Menaquinol 8 + Phosphoadenosine phosphosulfate -> 2 H+ + Menaquinone 8 + adenosine 3,5-bismonophosphate(4-) + Sulfite  (cytosol)
   Genes: 273057.1.peg.2652

2. Thiosulfate thiol sulfurtransferase
   2 Reduced glutathione + thiosulfate(2-) <-> Oxidized glutathione + Hydrogen sulfide + Sulfite  (cytosol)
   Genes: g.637.peg.980

3. Sulfate adenyltransferase, EC 2.7.7.4
   ATP + GTP + H2O + sulfate -> 5-adenylyl sulfate(2-) + GDP + phosphate + Diphosphate  (cytosol)
   Genes: 273057.1.peg.2653

4. AMP,sulfite:thioredoxin-disulfide oxidoreductase(adenosine-5-phosphosulfate-forming)
   H2O + Phosphoadenosine phosphosulfate + Reduced thioredoxin -> AMP + 2 H+ + phosphate + Sulfite + Oxidized thioredoxin  (cytosol)
   Genes: g.637.peg.1043 and g.637.peg.1043

5. Thioredoxin reductase (EC 1.8.1.9)
   H+ + NADPH + Oxidized thioredoxin <-> NADP+ + Reduced thioredoxin  (cytosol)
   Genes: g.637.peg.1697 or g.637.peg.1562 or g.637.peg.1744

Subsystem: Sulfur metabolism